Ether lipid metabolism in an organism or community that the file does not name
Subsystem of Bordetella_SEED_model (BioSystemsUM/merlinv4_paper), a genome-scale metabolic model of an organism or community that the file does not name. It holds 5 reactions and 3 genes.
The model file names no subsystems; reactions are grouped by the subsystem or pathway that their identifiers have in BiGG, VMH, KEGG or MetaCyc, so a group may be only a fragment of its pathway.

reaction | equation | compartment | EC | gene rule | PMID
rxn07266_c0: rxn07266 | CDPcholine + 1-Alkyl-2-acylglycerol <-> CMP + H+ + 1-Radyl-2-acyl-sn-glycero-3-phosphocholine | cytosol_0 | 2.7.8.2 | BP0718 | -
rxn07258_c0: Plasmenylethanolamine ethanolamine phosphohydrolase | H2O + Plasmenylethanolamine <-> Phosphoethanolamine + 1-Alkenyl-2-acylglycerol | cytosol_0 | 3.1.4.3 | BP2337 | -
rxn07261_c0: rxn07261 | CMP + 2 H+ + Plasmenylethanolamine <-> CDPethanolamine + 1-Alkenyl-2-acylglycerol | cytosol_0 | 2.7.8.1 | BP3026 | -
rxn07100_c0: CDPethanolamine 1 alkyl 2 acylglycerol ethanolaminephosphotransferase | CDPethanolamine + 1-Alkyl-2-acylglycerol <-> CMP + 2 H+ + 1-Alkyl-2-acylglycerophosphoethanolamine | cytosol_0 | 2.7.8.1 | BP3026 | -
rxn06652_c0: CDP-choline:1-alkyl-2-acetylglycerol cholinephosphotransferase | CDPcholine + 1-Alkyl-2-acetyl-sn-glycerol <-> CMP + H+ + 2-Acetyl-1-alkyl-sn-glycero-3-phosphocholine | cytosol_0 | 2.7.8.2 | BP0718 | -